mitocore_updated_15_04 (prashantbajpai/metabolic-model-of-mitochondria): Tryptophan metabolism
Organism: Homo sapiens
27 reactions and 10 genes.
The model file names no subsystems; reactions are grouped by the subsystem or pathway that their identifiers have in BiGG, VMH, KEGG or MetaCyc, so a group may be only a fragment of its pathway.

- Acetoacetyl-CoA + H + NADH <=> (S)-3-Hydroxybutanoyl-CoA + NAD in the mitochondrion. HACD1m Acetoacetyl-CoA + NADH + H+ --> (S)-3-Hydroxybutanoyl-CoA + NAD+ (EC 1.1.1.35), encoded by HADH.
- (S)-3-Hydroxybutanoyl-CoA <=> Crotonoyl-CoA + H2O in the mitochondrion. ECOAH1m (S)-3-Hydroxybutanoyl-CoA --> Crotonoyl-CoA + H2O (EC 4.2.1.150, 4.2.1.17, 4.2.1.55), encoded by ECHS1.
- Glutaryl-CoA + H + Ubiquinone <=> Crotonoyl-CoA + CO2 + Ubiquinol in the mitochondrion. r0541 Glutaryl-CoA + Q --> QH2 + Crotonoyl-CoA + CO2, encoded by GCDH.
- Oxygen + L-Tryptophan => L-Formylkynurenine in the cytosol. TRPO2 L-Tryptophan + Oxygen --> L-Formylkynurenine (EC 1.13.11.11, 1.13.11.52), encoded by TDO2 or IDO1.
- L-Formylkynurenine + H2O => L-Kynurenine + Formate + H in the cytosol. FKYNH L-Formylkynurenine + H2O --> Formate + L-Kynurenine (EC 3.5.1.9), encoded by AFMID.
- L-Kynurenine + H + NADPH + Oxygen => H2O + 3-Hydroxy-L-kynurenine + NADP in the cytosol. KYN3OX L-Kynurenine + Oxygen + NADPH + H+ --> 3-Hydroxy-L-kynurenine + NADP+ + H2O (EC 1.14.13.9), encoded by KMO.
- H2O + 3-Hydroxy-L-kynurenine => 3-Hydroxyanthranilate + L-Alanine in the cytosol. HKYNH 3-Hydroxy-L-kynurenine + H2O --> 3-Hydroxyanthranilate + L-Alanine (EC 3.7.1.3), encoded by KYNU.
- 3-Hydroxyanthranilate + Oxygen => 2-Amino-3-carboxymuconate semialdehyde + H in the cytosol. 3HAO 3-Hydroxyanthranilate + Oxygen --> 2-Amino-3-carboxymuconate semialdehyde (EC 1.13.11.6), encoded by HAAO.
- 2-Amino-3-carboxymuconate semialdehyde + H => 2-Aminomuconate semialdehyde + CO2 in the cytosol. PCLAD 2-Amino-3-carboxymuconate semialdehyde --> 2-Aminomuconate semialdehyde + CO2 (EC 4.1.1.45), encoded by ACMSD.
- 2-Amino-3-carboxymuconate semialdehyde => H2O + H + Quinolinate in the cytosol. Quinolinate Synthase (Eukaryotic), no gene assigned.
- 2-Oxoglutarate + 3-Hydroxy-L-kynurenine => 4-(2-Amino-3-hydroxyphenyl)-2,4-dioxobutanoate + L-Glutamate in the cytosol. 3-Hydroxy-L-Kynurenine:2-Oxoglutarate Aminotransferase (EC 2.6.1.7), no gene assigned.
- Xanthurenic acid + H2O <=> 4-(2-Amino-3-hydroxyphenyl)-2,4-dioxobutanoate in the cytosol. Spontaneous Reaction, no gene assigned.
- L-Kynurenine + 2-Oxoglutarate <=> L-Glutamate + H2O + 4-Hydroxy-2-quinolinecarboxylic acid in the cytosol. Kynurenine-Oxoglutarate Transaminase, no gene assigned.
- 2-Oxoglutarate + 3-Hydroxy-L-kynurenine <=> Xanthurenic acid + L-Glutamate + H2O in the cytosol. Kynurenine-Oxoglutarate Transaminase, no gene assigned.
- L-Kynurenine + H2O => L-Alanine + Anthranilate + H in the cytosol. Kynureninase (EC 3.7.1.3), no gene assigned.
- H2O + N-Formylanthranilate <=> Anthranilate + Formate + H in the cytosol. N-Formylanthranilate Amidohydrolase, no gene assigned.
- L-Kynurenine + 2-Oxoglutarate => 4-(2-Aminophenyl)-2,4-dioxobutanoate + L-Glutamate in the cytosol. L-Kynurenine:2-Oxoglutarate Aminotransferase (EC 2.6.1.7), no gene assigned.
- 4-(2-Aminophenyl)-2,4-dioxobutanoate => H2O + 4-Hydroxy-2-quinolinecarboxylic acid in the cytosol. 4- (2-Aminophenyl)-2, 4-Dioxobutanoate Dehydratase, no gene assigned.
- L-Formylkynurenine + H2O => L-Alanine + H + N-Formylanthranilate in the cytosol. L-Formylkynurenine Hydrolase (EC 3.7.1.3), no gene assigned.
- 2-Aminomuconate + H2O + H + NADPH => 2-Oxoadipate + NADP + Ammonia in the cytosol. AMCOXO 2-Aminomuconate + NADPH + H+ + H2O --> 2-Oxoadipate + Ammonia + NADP+ (EC 1.5.1.-), encoded by unknown gene.
- 2-Oxoadipate [cytosol] + 2-Oxoglutarate [mitochondrion] <=> 2-Oxoadipate [mitochondrion] + 2-Oxoglutarate [cytosol]. 2-Oxoadipate Shuttle (Cytosol/Mitochondria), no gene assigned.
- 5-Hydroxyindoleacetaldehyde + H2O + Oxygen => 5-Hydroxyindoleacetate + Hydrogen peroxide + H in the cytosol. 5-Hydroxyindoleacetaldehyde:Oxygen Oxidoreductase (EC 1.2.3.1), no gene assigned.
- Flavin adenine dinucleotide oxidized + Glutaryl-CoA + H => Crotonoyl-CoA + CO2 + Flavin adenine dinucleotide reduced in the mitochondrion. Glutaryl Coenzyme A Dehydrogenase, Mitochondrial (EC 1.3.8.6, 1.3.99.7), no gene assigned.
- H + Melatn c + NADPH + Oxygen => 6hoxmelatn c + H2O + NADP in the cytosol. Melatonin:NADP Oxidoreductase, no gene assigned.
- H2O + Melatn c <=> 6hoxmelatn c + 2 H in the cytosol. RE2426, no gene assigned.
- Oxygen + Tetrahydrobiopterin + L-Tryptophan => 5-Hydroxy-L-tryptophan + Tetrahydrobiopterin-4a-carbinolamine in the cytosol. L-Tryptophan, Tetrahydrobiopterin:Oxygen Oxidoreductase (5-Hydroxylating), no gene assigned.
- 5-Hydroxy-L-tryptophan + H => CO2 + Serotonin in the cytosol. 5-Hydroxy-L-Tryptophan Decarboxy-Lyase (EC 4.1.1.28), no gene assigned.

Genes: ECHS1, HADH, TDO2, IDO1, AFMID, KMO, KYNU, HAAO, ACMSD, GCDH